A KEGG organism pathway
Organism: Shewanella woodyi (Prokaryotes > Bacteria > other Gammaproteobacteria > Shewanella)
Derived from the reference map by orthology, which does not show that the pathway is active here.

[Reaction sequence 1]
(1) D-Fructose 6-phosphate => D-Glucosamine 6-phosphate. L-Glutamine + D-Fructose 6-phosphate <=> L-Glutamate + D-Glucosamine 6-phosphate (R00768, EC 2.6.1.16). Catalysed by glutamine---fructose-6-phosphate transaminase (isomerizing): Swoo_4892.
(2) D-Glucosamine 6-phosphate => alpha-D-Glucosamine 1-phosphate. alpha-D-Glucosamine 1-phosphate <=> D-Glucosamine 6-phosphate (R02060, EC 5.4.2.10). Catalysed by phosphoglucosamine mutase: Swoo_3566.
(3) alpha-D-Glucosamine 1-phosphate => N-Acetyl-alpha-D-glucosamine 1-phosphate. Acetyl-CoA + alpha-D-Glucosamine 1-phosphate <=> CoA + N-Acetyl-alpha-D-glucosamine 1-phosphate (R05332, EC 2.3.1.157). Catalysed by bifunctional UDP-N-acetylglucosamine pyrophosphorylase / glucosamine-1-phosphate N-acetyltransferase: Swoo_4895.
(4) N-Acetyl-alpha-D-glucosamine 1-phosphate => UDP-N-acetyl-alpha-D-glucosamine. UTP + N-Acetyl-alpha-D-glucosamine 1-phosphate <=> Diphosphate + UDP-N-acetyl-alpha-D-glucosamine (R00416, EC 2.7.7.23). Catalysed by bifunctional UDP-N-acetylglucosamine pyrophosphorylase / glucosamine-1-phosphate N-acetyltransferase: Swoo_4895.
(5) UDP-N-acetyl-alpha-D-glucosamine => UDP-N-acetyl-3-(1-carboxyvinyl)-D-glucosamine. Phosphoenolpyruvate + UDP-N-acetyl-alpha-D-glucosamine <=> UDP-N-acetyl-3-(1-carboxyvinyl)-D-glucosamine + Orthophosphate (R00660, EC 2.5.1.7). Catalysed by UDP-N-acetylglucosamine 1-carboxyvinyltransferase: Swoo_4227.
(6) UDP-N-acetyl-3-(1-carboxyvinyl)-D-glucosamine => UDP-N-acetylmuramate. UDP-N-acetylmuramate + NAD+ <=> UDP-N-acetyl-3-(1-carboxyvinyl)-D-glucosamine + NADH + H+ (R03191, EC 1.3.1.98). Catalysed by UDP-N-acetylmuramate dehydrogenase: Swoo_4707. Alternatively: UDP-N-acetylmuramate + NADP+ <=> UDP-N-acetyl-3-(1-carboxyvinyl)-D-glucosamine + NADPH + H+ (R03192, EC 1.3.1.98). Catalysed by UDP-N-acetylmuramate dehydrogenase: Swoo_4707.

[Reaction sequence 2]
(1) D-Ribulose 5-phosphate => D-Arabinose 5-phosphate. D-Arabinose 5-phosphate <=> D-Ribulose 5-phosphate (R01530, EC 5.3.1.13). Catalysed by arabinose-5-phosphate isomerase: Swoo_4235.
(2) D-Arabinose 5-phosphate => 3-Deoxy-D-manno-octulosonate 8-phosphate. 3-Deoxy-D-manno-octulosonate 8-phosphate + Orthophosphate <=> Phosphoenolpyruvate + D-Arabinose 5-phosphate + H2O (R03254, EC 2.5.1.55). Catalysed by 2-dehydro-3-deoxyphosphooctonate aldolase (KDO 8-P synthase): Swoo_3674.
(3) 3-Deoxy-D-manno-octulosonate 8-phosphate => 3-Deoxy-D-manno-octulosonate. 3-Deoxy-D-manno-octulosonate 8-phosphate + H2O <=> 3-Deoxy-D-manno-octulosonate + Orthophosphate (R03350, EC 3.1.3.45). Catalysed by 3-deoxy-D-manno-octulosonate 8-phosphate phosphatase (KDO 8-P phosphatase): Swoo_4236.
(4) 3-Deoxy-D-manno-octulosonate => CMP-3-deoxy-D-manno-octulosonate. CTP + 3-Deoxy-D-manno-octulosonate <=> Diphosphate + CMP-3-deoxy-D-manno-octulosonate (R03351, EC 2.7.7.38). Catalysed by 3-deoxy-manno-octulosonate cytidylyltransferase (CMP-KDO synthetase): Swoo_2182.

[Reaction sequence 3]
(1) D-Glucose 1-phosphate => dTDP-glucose. dTTP + D-Glucose 1-phosphate <=> Diphosphate + dTDP-glucose (R02328, EC 2.7.7.24). Catalysed by glucose-1-phosphate thymidylyltransferase: Swoo_1681.
(2) dTDP-glucose => dTDP-4-oxo-6-deoxy-D-glucose. dTDP-glucose <=> dTDP-4-oxo-6-deoxy-D-glucose + H2O (R06513, EC 4.2.1.46). Catalysed by dTDP-glucose 4,6-dehydratase: Swoo_1683.
(3) dTDP-4-oxo-6-deoxy-D-glucose <=> dTDP-4-dehydro-beta-L-rhamnose (R06514, EC 5.1.3.13). Catalysed by dTDP-4-dehydrorhamnose 3,5-epimerase: Swoo_1682.
(4) dTDP-4-dehydro-beta-L-rhamnose => dTDP-L-rhamnose. dTDP-L-rhamnose + NADP+ <=> dTDP-4-dehydro-beta-L-rhamnose + NADPH + H+ (R02777, EC 1.1.1.133). Catalysed by dTDP-4-dehydrorhamnose reductase: Swoo_1661, Swoo_1684.

[Reaction sequence 4]
(1) UDP-N-acetyl-alpha-D-glucosamine => UDP-N-acetyl-2-amino-2-deoxy-D-glucuronate. UDP-N-acetyl-alpha-D-glucosamine + 2 NAD+ + H2O <=> UDP-N-acetyl-2-amino-2-deoxy-D-glucuronate + 2 NADH + 2 H+ (R00421, EC 1.1.1.136). Catalysed by UDP-N-acetyl-D-glucosamine/UDP-N-acetyl-D-galactosamine dehydrogenase: Swoo_1654.
(2) UDP-N-acetyl-2-amino-2-deoxy-D-glucuronate <=> UDP-N-acetyl-D-galactosaminuronic acid (R08706, EC 5.1.3.45). Catalysed by UDP-N-acetylglucosamine/UDP-N-acetyl-alpha-D-glucosaminouronate 4-epimerase: Swoo_1655.
(3) From the substrate of step 1: UDP-N-acetyl-alpha-D-glucosamine <=> UDP-N-acetyl-D-galactosamine (R00418, EC 5.1.3.7). Catalysed by UDP-N-acetylglucosamine/UDP-N-acetyl-alpha-D-glucosaminouronate 4-epimerase: Swoo_1655.
(4) UDP-N-acetyl-D-galactosamine => UDP-N-acetyl-D-galactosaminuronic acid. UDP-N-acetyl-D-galactosamine + 2 NAD+ + H2O <=> UDP-N-acetyl-D-galactosaminuronic acid + 2 NADH + 2 H+ (R06894, EC 1.1.1.-). Catalysed by UDP-N-acetyl-D-glucosamine/UDP-N-acetyl-D-galactosamine dehydrogenase: Swoo_1654.

[Reaction sequence 5]
(1) 1,6-Anhydro-N-acetyl-beta-muramate => N-Acetylmuramic acid 6-phosphate. ATP + 1,6-Anhydro-N-acetyl-beta-muramate + H2O <=> ADP + N-Acetylmuramic acid 6-phosphate (R12755, EC 2.7.1.170). Catalysed by anhydro-N-acetylmuramic acid kinase: Swoo_1210.
(2) N-Acetylmuramic acid 6-phosphate => N-Acetylmuramate. N-Acetylmuramic acid 6-phosphate + H2O <=> N-Acetylmuramate + Orthophosphate (R11785, EC 3.1.3.105). Catalysed by N-acetyl-D-muramate 6-phosphate phosphatase: Swoo_2304.
(3) N-Acetylmuramate => N-Acetylmuramic acid alpha-1-phosphate. N-Acetylmuramate + ATP <=> N-Acetylmuramic acid alpha-1-phosphate + ADP (R11024, EC 2.7.1.221). Catalysed by N-acetylmuramate 1-kinase: Swoo_1018.
(4) N-Acetylmuramic acid alpha-1-phosphate => UDP-N-acetylmuramate. N-Acetylmuramic acid alpha-1-phosphate + UTP <=> UDP-N-acetylmuramate + Diphosphate (R11025, EC 2.7.7.99). Catalysed by N-acetyl-alpha-D-muramate 1-phosphate uridylyltransferase: Swoo_1019.

[Reaction sequence 6]
(1) alpha-D-Glucose => alpha-D-Glucose 6-phosphate. ATP + alpha-D-Glucose <=> ADP + alpha-D-Glucose 6-phosphate (R01786, EC 2.7.1.2). Catalysed by glucokinase: Swoo_0562.
(2) alpha-D-Glucose 6-phosphate => D-Glucose 1-phosphate. D-Glucose 1-phosphate <=> alpha-D-Glucose 6-phosphate (R00959, EC 5.4.2.2). Catalysed by phosphoglucomutase: Swoo_2275.
(3) D-Glucose 1-phosphate => UDP-glucose. UTP + D-Glucose 1-phosphate <=> Diphosphate + UDP-glucose (R00289, EC 2.7.7.9). Catalysed by UTP--glucose-1-phosphate uridylyltransferase: Swoo_1714.

[Reaction sequence 7]
(1) alpha-D-Galactose => alpha-D-Galactose 1-phosphate. ATP + alpha-D-Galactose <=> ADP + alpha-D-Galactose 1-phosphate (R01092, EC 2.7.1.6). Catalysed by galactokinase: Swoo_0652, Swoo_2085, Swoo_3662.
(2) alpha-D-Galactose 1-phosphate => UDP-alpha-D-galactose. UDP-glucose + alpha-D-Galactose 1-phosphate <=> D-Glucose 1-phosphate + UDP-alpha-D-galactose (R00955, EC 2.7.7.12). Catalysed by UDPglucose--hexose-1-phosphate uridylyltransferase: Swoo_2084.

[Reaction sequence 8 (genes listed for only part of it)]
(1) UDP-N-acetyl-alpha-D-glucosamine => UDP-2-acetamido-2,6-dideoxy-beta-L-arabino-hexos-4-ulose. UDP-N-acetyl-alpha-D-glucosamine <=> UDP-2-acetamido-2,6-dideoxy-beta-L-arabino-hexos-4-ulose + H2O (R09697, EC 4.2.1.115). Catalysed by UDP-N-acetylglucosamine 4,6-dehydratase: Swoo_1660.
(2) UDP-2-acetamido-2,6-dideoxy-beta-L-arabino-hexos-4-ulose => UDP-4-amino-4,6-dideoxy-N-acetyl-beta-L-idosamine. UDP-2-acetamido-2,6-dideoxy-beta-L-arabino-hexos-4-ulose + L-Glutamate <=> UDP-4-amino-4,6-dideoxy-N-acetyl-beta-L-idosamine + 2-Oxoglutarate (R12606, EC 2.6.1.-). Catalysed by UDP-4-amino-4,6-dideoxy-N-acetyl-beta-L-idosamine transaminase / UDP-N-acetylbacillosamine transaminase: Swoo_1586.
(3) UDP-4-amino-4,6-dideoxy-N-acetyl-beta-L-idosamine => UDP-2,4-diacetamido-2,4,6-trideoxy-beta-L-idose. UDP-4-amino-4,6-dideoxy-N-acetyl-beta-L-idosamine + Acetyl-CoA <=> UDP-2,4-diacetamido-2,4,6-trideoxy-beta-L-idose + CoA (R12561, EC 2.3.1.-). Catalysed by UDP-4-amino-4,6-dideoxy-N-acetyl-beta-L-idosamine acetyltransferase: Swoo_1581.
(4) UDP-2,4-diacetamido-2,4,6-trideoxy-beta-L-idose <=> UDP-2,4-diacetamido-2,4,6-trideoxy-beta-L-gulose. Reaction R12563. No gene is listed for this step.
(5) UDP-2,4-diacetamido-2,4,6-trideoxy-beta-L-gulose => 2,4-Diacetamido-2,4,6-trideoxy-beta-L-gulose. UDP-2,4-diacetamido-2,4,6-trideoxy-beta-L-gulose + H2O <=> 2,4-Diacetamido-2,4,6-trideoxy-beta-L-gulose + UDP (R12564, EC 3.6.1.-). Catalysed by UDP-2,4-diacetamido-2,4,6-trideoxy-beta-L-gulopyranose hydrolase / UDP-2-acetamido-4-(D-alanylamino)-2,4,6-trideoxy-alpha-D-mannopyranose hydrolase: Swoo_1580.
(6) 2,4-Diacetamido-2,4,6-trideoxy-beta-L-gulose => 5,7-Diacetamido-3,5,7,9-tetradeoxy-L-glycero-D-galacto-non-2-ulosonic acid. 2,4-Diacetamido-2,4,6-trideoxy-beta-L-gulose + Phosphoenolpyruvate + H2O <=> 5,7-Diacetamido-3,5,7,9-tetradeoxy-L-glycero-D-galacto-non-2-ulosonic acid + Orthophosphate (R12565, EC 2.5.1.-). Catalysed by 2,4-diacetamido-2,4,6-trideoxy-beta-L-gulose transferase: Swoo_1582.
(7) 5,7-Diacetamido-3,5,7,9-tetradeoxy-L-glycero-D-galacto-non-2-ulosonic acid => CMP-5,7-diacetamido-3,5,7,9-tetradeoxy-L-glycero-D-galacto-non-2-ulosonic acid. CTP + 5,7-Diacetamido-3,5,7,9-tetradeoxy-L-glycero-D-galacto-non-2-ulosonic acid <=> CMP-5,7-diacetamido-3,5,7,9-tetradeoxy-L-glycero-D-galacto-non-2-ulosonic acid + Diphosphate (R12568, EC 2.7.7.-). Catalysed by N,N'-diacetyl-8-epilegionaminate cytidylyltransferase: Swoo_1578.

[Reaction sequence 9 (genes listed for only part of it)]
(1) Sedoheptulose 7-phosphate <=> D-glycero-beta-D-manno-Heptose 7-phosphate (R05645, EC 5.3.1.28). Catalysed by D-sedoheptulose 7-phosphate isomerase: Swoo_0350.
(2) D-glycero-beta-D-manno-Heptose 7-phosphate => D-glycero-beta-D-manno-Heptose 1,7-bisphosphate. ATP + D-glycero-beta-D-manno-Heptose 7-phosphate <=> ADP + D-glycero-beta-D-manno-Heptose 1,7-bisphosphate (R05646, EC 2.7.1.167). Catalysed by D-beta-D-heptose 7-phosphate kinase / D-beta-D-heptose 1-phosphate adenosyltransferase: Swoo_0769.
(3) D-glycero-beta-D-manno-Heptose 1,7-bisphosphate => D-glycero-beta-D-manno-Heptose 1-phosphate. D-glycero-beta-D-manno-Heptose 1,7-bisphosphate + H2O <=> D-glycero-beta-D-manno-Heptose 1-phosphate + Orthophosphate (R05647, EC 3.1.3.82). Catalysed by D-glycero-D-manno-heptose 1,7-bisphosphate phosphatase: Swoo_2815.
(4) D-glycero-beta-D-manno-Heptose 1-phosphate => ADP-D-glycero-beta-D-manno-heptose. ATP + D-glycero-beta-D-manno-Heptose 1-phosphate <=> Diphosphate + ADP-D-glycero-beta-D-manno-heptose (R05644, EC 2.7.7.70). Catalysed by D-beta-D-heptose 7-phosphate kinase / D-beta-D-heptose 1-phosphate adenosyltransferase: Swoo_0769.
(5) ADP-D-glycero-beta-D-manno-heptose => ADP-L-glycero-beta-D-manno-heptose. Reaction R05176. No gene is listed for this step.

[Reaction sequence 10 (genes listed for only part of it)]
(1) Sedoheptulose 7-phosphate <=> D-glycero-alpha-D-manno-Heptose 7-phosphate (R09769, EC 5.3.1.28). Catalysed by D-sedoheptulose 7-phosphate isomerase: Swoo_0350.
(2) D-glycero-alpha-D-manno-Heptose 7-phosphate => D-glycero-alpha-D-manno-Heptose 1,7-bisphosphate. Reaction R09770. No gene is listed for this step.
(3) D-glycero-alpha-D-manno-Heptose 1,7-bisphosphate => D-glycero-alpha-D-manno-Heptose 1-phosphate. D-glycero-alpha-D-manno-Heptose 1,7-bisphosphate + H2O <=> D-glycero-alpha-D-manno-Heptose 1-phosphate + Orthophosphate (R09771, EC 3.1.3.83). Catalysed by D-glycero-D-manno-heptose 1,7-bisphosphate phosphatase: Swoo_2815.
(4) D-glycero-alpha-D-manno-Heptose 1-phosphate => GDP-D-glycero-alpha-D-manno-heptose. Reaction R09772. No gene is listed for this step.

[Further reactions]
  UDP-N-acetyl-alpha-D-glucosamine => UDP-2-acetamido-4-dehydro-2,6-dideoxyglucose. UDP-N-acetyl-alpha-D-glucosamine <=> UDP-2-acetamido-4-dehydro-2,6-dideoxyglucose + H2O (R10266, EC 4.2.1.135). Catalysed by UDP-N-acetylglucosamine 4,6-dehydratase: Swoo_1680.
  UDP-2-acetamido-4-dehydro-2,6-dideoxyglucose => UDP-2-acetamido-4-amino-2,4,6-trideoxy-alpha-D-glucose. UDP-2-acetamido-4-amino-2,4,6-trideoxy-alpha-D-glucose + 2-Oxoglutarate <=> UDP-2-acetamido-4-dehydro-2,6-dideoxyglucose + L-Glutamate (R04529, EC 2.6.1.34). Catalysed by UDP-4-amino-4,6-dideoxy-N-acetyl-beta-L-idosamine transaminase / UDP-N-acetylbacillosamine transaminase: Swoo_1586.
  UDP-2-acetamido-4-(D-alanylamino)-2,4,6-trideoxy-alpha-D-mannopyranose => 2-Acetamido-4-(D-alanylamino)-2,4,6-trideoxy-D-mannopyranose. UDP-2-acetamido-4-(D-alanylamino)-2,4,6-trideoxy-alpha-D-mannopyranose + H2O <=> 2-Acetamido-4-(D-alanylamino)-2,4,6-trideoxy-D-mannopyranose + UDP (R12559, EC 3.6.1.-). Catalysed by UDP-2,4-diacetamido-2,4,6-trideoxy-beta-L-gulopyranose hydrolase / UDP-2-acetamido-4-(D-alanylamino)-2,4,6-trideoxy-alpha-D-mannopyranose hydrolase: Swoo_1580.
  D-Mannose 6-phosphate <=> D-Mannose 1-phosphate (R01818, EC 5.4.2.8). Catalysed by phosphomannomutase: Swoo_3151.
  UDP-2-acetamido-2,6-dideoxy-beta-L-talose <=> UDP-N-acetyl-beta-L-fucosamine (R10676, EC 5.1.3.28). Catalysed by UDP-N-acetyl-L-fucosamine synthase: Swoo_1662.
  UDP-N-acetyl-alpha-D-glucosamine <=> UDP-N-acetyl-D-mannosamine (R00420, EC 5.1.3.14). Catalysed by UDP-N-acetylglucosamine 2-epimerase (non-hydrolysing): Swoo_1662.
  UDP-glucose <=> UDP-alpha-D-galactose (R00291, EC 5.1.3.2). Catalysed by UDP-glucose 4-epimerase: Swoo_0595, Swoo_1713, Swoo_3663.
  alpha-D-Glucose 6-phosphate <=> D-Fructose 6-phosphate (R13199, EC 5.3.1.9). Catalysed by glucose-6-phosphate isomerase: Swoo_1279.
  N-Acetyl-D-glucosamine => N-Acetyl-alpha-D-glucosamine 1-phosphate. N-Acetyl-D-glucosamine + ATP <=> N-Acetyl-alpha-D-glucosamine 1-phosphate + ADP (R08968, EC 2.7.1.162, 2.7.1.-). Catalysed by N-acetylmuramate 1-kinase: Swoo_1018.
  D-Fructose => D-Fructose 6-phosphate. ATP + D-Fructose <=> ADP + D-Fructose 6-phosphate (R00760, EC 2.7.1.4). Catalysed by fructokinase: Swoo_1150, Swoo_1708, Swoo_3833.

This pathway is Biosynthesis of nucleotide sugars - Shewanella woodyi.
KEGG pathway swd01250
Class: Pathway map

[Modules complete in this genome]
  CMP-KDO biosynthesis, ribulose-5P => CMP-KDO (M00063)
  UDP-Glc biosynthesis, Glc => UDP-Glc (M00549)
  UDP-Gal biosynthesis, Gal => UDP-Gal (M00554)
  dTDP-L-Rha biosynthesis, Glc-1P => dTDP-L-Rha (M00793)
  UDP-GlcNAc biosynthesis, prokaryotes, Fru-6P => UDP-GlcNAc (M00909)
  UDP-MurNAc biosynthesis, Fru-6P => UDP-MurNAc (M00995)
  UDP-GalNAcA biosynthesis, UDP-GlcNAc => UDP-GalNAcA (M01036)
  UDP-MurNAc biosynthesis, anhMurNAc => UDP-MurNAc (M00996)
